Cholesterol biosynthesis 3 (Kandustch-Russell pathway) in Homo sapiens
Subsystem of blankName (saracardoso/Metabolic_Models), a genome-scale metabolic model of Homo sapiens. It holds 16 reactions and 9 genes.

- H+ + lanosterol + NADPH -> 24,25-dihydrolanosterol + NADP+ in the cytosol. MAR01535 (EC 1.3.1.72), encoded by DHCR24. Rhea 33920, 33919; KEGG R03689.
- 24,25-dihydrolanosterol + H+ + NADPH + O2 -> 4,4-dimethyl-14alpha-hydroxymethyl-5alpha-cholesta-8-en-3beta-ol + H2O + NADP+ in the cytosol. MAR01536 (EC 1.14.13.70), encoded by CYP51A1.
- 4,4-dimethyl-14alpha-hydroxymethyl-5alpha-cholesta-8-en-3beta-ol + H+ + NADPH + O2 -> 4,4-dimethyl-14alpha-formyl-5alpha-cholesta-8-en-3beta-ol + 2 H2O + NADP+ in the cytosol. MAR01538 (EC 1.14.13.70), encoded by CYP51A1.
- 4,4-dimethyl-14alpha-formyl-5alpha-cholesta-8-en-3beta-ol + NADPH + O2 -> 4,4-dimethyl-5alpha-cholesta-8,14-dien-3-beta-ol + formate + H2O + NADP+ in the cytosol. MAR01539 (EC 1.14.13.70), encoded by CYP51A1.
- 4,4-dimethyl-5alpha-cholesta-8,14-dien-3-beta-ol + H+ + NADPH -> 4,4-dimethyl-5alpha-cholesta-8-en-3-beta-ol + NADP+ in the cytosol. MAR01540 (EC 1.3.1.70), encoded by LBR or TM7SF2. PMID 11111101. KEGG R07499.
- 4,4-dimethyl-5alpha-cholesta-8-en-3-beta-ol + H+ + NADPH + O2 -> 4alpha-hydroxymethyl-4beta-methyl-5alpha-cholesta-8-en-3beta-ol + H2O + NADP+ in the cytosol. MAR01543 (EC 1.14.13.72), encoded by MSMO1 or FAXDC2.
- 4alpha-hydroxymethyl-4beta-methyl-5alpha-cholesta-8-en-3beta-ol + H+ + NADPH + O2 -> 4alpha-formyl-4beta-methyl-5alpha-cholesta-8-en-3beta-ol + 2 H2O + NADP+ in the cytosol. MAR01544 (EC 1.14.13.72), encoded by MSMO1 or FAXDC2.
- 4alpha-formyl-4beta-methyl-5alpha-cholesta-8-en-3beta-ol + H+ + NADPH + O2 -> 4alpha-carboxy-4beta-methyl-5alpha-cholesta-8-en-3beta-ol + H2O + NADP+ in the cytosol. MAR01545 (EC 1.14.13.72), encoded by MSMO1 or FAXDC2.
- 4alpha-carboxy-4beta-methyl-5alpha-cholesta-8-en-3beta-ol + NADP+ -> 4alpha-methyl-5alpha-cholesta-8-en-3-one + CO2 + H+ + NADPH in the cytosol. MAR01546 (EC 1.1.1.170), encoded by NSDHL.
- 4alpha-methyl-5alpha-cholesta-8-en-3-one + H+ + NADPH -> 4alpha-methyl-cholesta-8-enol + NADP+ in the cytosol. MAR01547 (EC 1.1.1.270), encoded by HSD17B7.
- 4alpha-methyl-cholesta-8-enol + H+ + NADPH + O2 -> 4alpha-hydroxymethyl-5alpha-cholesta-8-en-3beta-ol + H2O + NADP+ in the cytosol. MAR01548 (EC 1.14.13.72), encoded by MSMO1 or FAXDC2.
- 4alpha-hydroxymethyl-5alpha-cholesta-8-en-3beta-ol + H+ + NADPH + O2 -> 4alpha-formyl-5alpha-cholesta-8-en-3beta-ol + 2 H2O + NADP+ in the cytosol. MAR01549 (EC 1.14.13.72), encoded by MSMO1 or FAXDC2.
- 4alpha-formyl-5alpha-cholesta-8-en-3beta-ol + H+ + NADPH + O2 -> 4alpha-carboxy-5alpha-cholesta-8-en-3beta-ol + H2O + NADP+ in the cytosol. MAR01550 (EC 1.14.13.72), encoded by MSMO1 or FAXDC2.
- 4alpha-carboxy-5alpha-cholesta-8-en-3beta-ol + NADP+ -> 5alpha-cholesta-8-en-3-one + CO2 + H+ + NADPH in the cytosol. MAR01551 (EC 1.1.1.170), encoded by NSDHL.
- 5alpha-cholesta-8-en-3-one + H+ + NADPH -> cholestenol + NADP+ in the cytosol. MAR01552 (EC 1.1.1.270), encoded by HSD17B7.
- cholestenol -> lathosterol in the cytosol. MAR01553 (EC 5.3.3.5), encoded by EBP. PMID 11111101, 12133002, 4475632, 5810070. KEGG R03353; MetaNetX MNXR108113, MNXR96687.